One subsystem of AGORA2 Campylobacter jejuni subsp jejuni 81116, a genome-scale metabolic model of Campylobacter jejuni subsp jejuni 81116, version 2.01: 9 reactions and 14 genes.

- 2-Hydroxybutyrate + Nicotinamide adenine dinucleotide <-> 2-Oxobutanoate + proton + Nicotinamide adenine dinucleotide - reduced in the cytosol. 2-Hydroxybutyrate:NAD+ Oxidoreductase (EC 1.1.1.27), encoded by WP_002866181.1 or C8J_RS05745. Rhea 36374; KEGG R01000; MetaNetX MNXR94796.
- ATP + proton + Isobutyrate, 2-Methylpropanoate <-> 2-Methylpropanoyl phosphate + ADP in the cytosol. ATP:branched-chain-fatty-acid 1-phosphotransferase, encoded by WP_002854935.1.
- 2-methylcitrate(3-) -> (Z)-but-2-ene-1,2,3-tricarboxylate + Water in the cytosol. 2-methylcitrate dehydratase (EC 4.2.1.79), encoded by WP_002866694.1. MetaNetX MNXR33677.
- Coenzyme A + 3-oxopropanoate + Nicotinamide adenine dinucleotide phosphate <-> proton + Malonyl-CoA + Nicotinamide adenine dinucleotide phosphate - reduced in the cytosol. 3-Oxopropanoate:NADP+ oxidoreductase (decarboxylating, CoA-acetylating), encoded by WP_002866058.1 or C8J_RS05000. MetaNetX MNXR8994.
- Malonyl-CoA + Pyruvate <-> Acetyl-CoA + Oxaloacetate in the cytosol. Malonyl CoA pyruvate carboxytransferase, encoded by WP_002866119.1 or C8J_RS05390. MetaNetX MNXR14578.
- (S)-methylmalonyl-CoA(5-) + Pyruvate <-> Oxaloacetate + Propanoyl-CoA in the cytosol. S 2 Methyl 3 oxopropanoyl CoA pyruvate carboxyltransferase, encoded by C8J_RS05390 or WP_002866119.1. MetaNetX MNXR84576.
- hydrogenphosphate + Propanoyl-CoA -> Coenzyme A + Propanoyl phosphate in the cytosol. Phosphate acetyltransferase (EC 2.3.1.8), encoded by WP_012006679.1 or C8J_RS03390. MetaNetX MNXR4501.
- ADP + Propanoyl phosphate <-> ATP + Propionate in the cytosol. Propionate kinase (EC 2.7.2.1), encoded by C8J_RS03395 or WP_002876956.1. MetaNetX MNXR4375.
- ATP + Coenzyme A + Propionate -> ADP + hydrogenphosphate + Propanoyl-CoA in the cytosol. Acetate Coenzyme A Ligase (ADP-Forming) (EC 6.2.1.13), encoded by unknown gene and (C8J_RS07390 or WP_002862181.1). MetaNetX MNXR95221.

Subsystem: Propanoate metabolism